Lactobacillus_acidophilus_NCFM_SEED_model (Waschina/gapseqEval): Thiamine metabolism
Organism: Lactobacillus acidophilus NCFM
6 reactions and 5 genes.
The model file names no subsystems; reactions are grouped by the subsystem or pathway that their identifiers have in BiGG, VMH, KEGG or MetaCyc, so a group may be only a fragment of its pathway.

reaction | equation | compartment | EC | gene rule | PMID
ATP thiamine diphosphotransferase | ATP + Thiamin <=> AMP + TPP + H+ | cytosol_0 | 2.7.6.2 | fig|272621.13.peg.1244 | -
ATP:thiamin-phosphate phosphotransferase | ATP + H+ + Thiamine phosphate <=> ADP + TPP | cytosol_0 | 2.7.4.16 | fig|272621.13.peg.1111 | -
Thiamin hydrolase | H2O + Thiamin => H+ + Toxopyrimidine + 4-Methyl-5--2-hydroxyethyl-thiazole | cytosol_0 | 3.5.99.2 | fig|272621.13.peg.1852 | -
ATP:4-amino-5-hydroxymethyl-2-methylpyrimidine 5-phosphotransferase | ATP + Toxopyrimidine <=> ADP + H+ + 4-Amino-5-phosphomethyl-2-methylpyrimidine | cytosol_0 | 2.7.1.49 | fig|272621.13.peg.1787 | -
ATP:4-amino-2-methyl-5-phosphomethylpyrimidine phosphotransferase | ATP + H+ + 4-Amino-5-phosphomethyl-2-methylpyrimidine <=> ADP + 4-Amino-2-methyl-5-diphosphomethylpyrimidine | cytosol_0 | 2.7.4.7 | fig|272621.13.peg.1787 | -
1-Deoxy-D-xylulose-5-phosphate pyruvate-lyase (carboxylating) | Pyruvate + H+ + Glyceraldehyde3-phosphate => CO2 + 1-deoxy-D-xylulose5-phosphate | cytosol_0 | 2.2.1.7 | fig|272621.13.peg.342 | -